Organism: Escherichia coli
Category: Metabolite Pathway / Metabolic

## Description
Phospholipids are membrane components in E. coli. The major phospholipids of E. coli are phosphatidylethanolamine, phosphatidylglycerol, and cardiolipin. All phospholipids contain sn-glycerol-3-phosphate esterified with fatty acids at the sn-1 and sn-2 positions. The reaction starts from a glycerone phosphate (dihydroxyacetone phosphate) produced in glycolysis. The glycerone phosphate is transformed into an sn-glycerol 3-phosphate (glycerol 3 phosphate) by NADPH-driven glycerol-3-phosphate dehydrogenase. sn-Glycerol 3-phosphate is transformed to a 1-acyl-sn-glycerol 3-phosphate (lysophosphatidic acid). This can be achieved by an sn-glycerol-3-phosphate acyltransferase that interacts either with a long-chain acyl-CoA or with an acyl-[acp]. The 1-acyl-sn-glycerol 3-phosphate is transformed into a 1,2-diacyl-sn-glycerol 3-phosphate (phosphatidic acid) through a 1-acylglycerol-3-phosphate O-acyltransferase. This compound is then converted into a CPD-diacylglycerol through a CTP phosphatidate cytididyltransferase. CPD-diacylglycerol can be transformed either into an L-1-phosphatidylserine or an L-1-phosphatidylglycerol-phosphate through a phosphatidylserine synthase or a phosphatidylglycerophosphate synthase, respectively. The L-1-phosphatidylserine transforms into L-1-phosphatidylethanolamine through a phosphatidylserine decarboxylase. On the other hand, L-1-phosphatidylglycerol-phosphate gets transformed into an L-1-phosphatidyl-glycerol through a phosphatidylglycerophosphatase. These 2 products combine to produce a cardiolipin and an ethanolamine. The L-1 phosphatidyl-glycerol can also interact with cardiolipin synthase resulting in a glycerol and a cardiolipin.

## Reactions and transport
1. Dihydroxyacetone phosphate + Hydrogen Ion + NADPH => NADP + Glycerol 3-phosphate; catalyst: glycerol-3-phosphate dehydrogenase (aerobic) (gpsA); EC 1.1.1.94
2. Acyl carrier protein (acpP) + Glycerol 3-phosphate => Acyl carrier protein (acpP) + LPA(18:1(9Z)/0:0); catalyst: Glycerol-3-phosphate acyltransferase (plsB)
3. LPA(18:1(9Z)/0:0) + Stearoyl-CoA => Coenzyme A + DG(19:1(9Z)/18:1(9Z)/0:0); catalyst: 1-acyl-sn-glycerol-3-phosphate acyltransferase (plsC)
4. Cytidine triphosphate + Hydrogen Ion + DG(19:1(9Z)/18:1(9Z)/0:0) => CDP-DG(19:1(9Z)/18:1(9Z)) + Pyrophosphate; catalyst: Phosphatidate cytidylyltransferase (cdsA)
5. CDP-DG(19:1(9Z)/18:1(9Z)) + L-Serine => Cytidine monophosphate + PS(16:0/18:0) + Hydrogen Ion; catalyst: CDP-diacylglycerol--serine O-phosphatidyltransferase (pssA)
6. CDP-DG(19:1(9Z)/18:1(9Z)) + Glycerol 3-phosphate => Cytidine monophosphate + PGP(16:0/16:0) + Hydrogen Ion; catalyst: CDP-diacylglycerol--glycerol-3-phosphate 3-phosphatidyltransferase (pgsA); EC 2.7.8.5
7. Acyl carrier protein (acpP) + LPA(18:1(9Z)/0:0) => Acyl carrier protein (acpP) + DG(19:1(9Z)/18:1(9Z)/0:0); catalyst: 1-acyl-sn-glycerol-3-phosphate acyltransferase (plsC)
8. Octadecenoyl-CoA (N-C18:1CoA) + Glycerol 3-phosphate => Coenzyme A + LPA(18:1(9Z)/0:0); catalyst: Glycerol-3-phosphate acyltransferase (plsB)
9. Water + PGP(16:0/18:1(9Z)) => PG(16:0/18:1(9Z)) + Phosphate; catalyst: phosphatidylglycerophosphatase (pgpB, pgpA)
10. Hydrogen Ion + PS(19:iso/19:0cycv8c) => Carbon dioxide + PE(19:iso/19:0cycv8c); catalyst: Phosphatidylserine decarboxylase proenzyme (psd)
11. PG(16:0/18:1(9Z)) + PE(19:iso/19:0cycv8c) => Ethanolamine + CL(16:0/18:1(9Z)/19:0cycv8c/19:0cycv8c); catalyst: cardiolipin synthase c (clsC)
12. PS(18:0/20:0) + Hydrogen Ion => Carbon dioxide + PE(19:iso/19:0cycv8c); catalyst: Phosphatidylserine decarboxylase proenzyme (psd)

## Linked pathways
glycolysis and pyruvate dehydrogenase (SMP00807)

## Proteins
1-acyl-sn-glycerol-3-phosphate acyltransferase (plsC, P26647); Glycerol-3-phosphate dehydrogenase [NAD(P)+] (gpsA, P0A6S7); Phosphatidylglycerophosphatase A (pgpA, P18200); CDP-diacylglycerol--serine O-phosphatidyltransferase (pssA, P23830); Acyl carrier protein (acpP, P0A6A8); Glycerol-3-phosphate acyltransferase (plsB, P0A7A7); CDP-diacylglycerol--glycerol-3-phosphate 3-phosphatidyltransferase (pgsA, P0ABF8); cardiolipin synthase c (clsC, P75919); Phosphatidate cytidylyltransferase (cdsA, P0ABG1); Phosphatidylserine decarboxylase proenzyme (psd, P0A8K1); Phosphatidylglycerophosphatase B (pgpB, P0A924)

## Metabolites
CDP-DG(19:1(9Z)/18:1(9Z)); CL(16:0/18:1(9Z)/19:0cycv8c/19:0cycv8c); Carbon dioxide; Coenzyme A; Cytidine monophosphate; Cytidine triphosphate; DG(19:1(9Z)/18:1(9Z)/0:0); Dihydroxyacetone phosphate; Ethanolamine; Glycerol 3-phosphate; Hydrogen Ion; L-Serine; LPA(18:1(9Z)/0:0); NADP; NADPH; Octadecenoyl-CoA (N-C18:1CoA); PE(19:iso/19:0cycv8c); PG(16:0/18:1(9Z)); PGP(16:0/16:0); PGP(16:0/18:1(9Z)); PS(16:0/18:0); PS(18:0/20:0); PS(19:iso/19:0cycv8c); Phosphate; Pyrophosphate; Stearoyl-CoA; Water

## References
PMID 26443744, PMID 8041620, PMID 9278503, PMID 16738553, PMID 10074094, PMID 6251087, PMID 6997313, PMID 1557036, PMID 2995358, PMID 2002065, PMID 9205837, PMID 3042771, PMID 7610040, PMID 3003065, PMID 8195097, PMID 9097040, PMID 2846511, PMID 8940025

Pathway: Phospholipid Biosynthesis CL(16:0/18:1(9Z)/19:0cycw7/19:0cycw7) (SMP0001397, PW001381)